AGORA2 Helicobacter pylori UM299: Transport, periplasmatic
Organism: Helicobacter pylori UM299
217 reactions.
Reactions are grouped by the subsystem they have in other AGORA2 strains.

1. 7-Aminoclonazepam diffusion extracellular to periplasm (7A_CZPtex)
   7-Aminoclonazepam [extracellular] ⇌ 7-Aminoclonazepam [periplasm]

2. 7-Aminoclonazepam transport, reversible, hypothetical reaction, periplasmatic (t7ACZPpp)
   7-Aminoclonazepam [periplasm] ⇌ 7-Aminoclonazepam [cytoplasm]

3. acetoacetate diffusion extracellular to periplasm (ACACtex)
   Acetoacetate [extracellular] ⇌ Acetoacetate [periplasm]

4. Acetoacetate Transport via Proton Symport, periplasmatic (ACACt2pp)
   Acetoacetate [periplasm] + H+ [periplasm] ⇌ Acetoacetate [cytoplasm] + H+ [cytoplasm]

5. acetate diffusion extracellular to periplasm (ACtex)
   Acetate [extracellular] ⇌ Acetate [periplasm]

6. Acetate Reversible Transport via Proton Symport, periplasmatic (ACt2rpp)
   Acetate [periplasm] + H+ [periplasm] ⇌ Acetate [cytoplasm] + H+ [cytoplasm]

7. Adenine diffusion extracellular to periplasm (ADEtex)
   Adenine [extracellular] ⇌ Adenine [periplasm]

8. Adenosylcobalamin diffusion extracellular to periplasm (ADOCBLtex)
   Adenosylcobalamin [extracellular] ⇌ Adenosylcobalamin [periplasm]

9. Adenosylcobalamin transport via ABC system, periplasmatic (ADOCBLabcpp)
   Adenosylcobalamin [periplasm] + ATP [cytoplasm] + H2O [cytoplasm] → Adenosylcobalamin [cytoplasm] + ADP [cytoplasm] + H+ [cytoplasm] + phosphate [cytoplasm]

10. 2-Oxoglutarate diffusion extracellular to periplasm (AKGtex)
   2-Oxoglutarate [extracellular] ⇌ 2-Oxoglutarate [periplasm]

11. 2-oxoglutarate reversible transport via symport, periplasmatic (AKGt2rpp)
   2-Oxoglutarate [periplasm] + H+ [periplasm] ⇌ 2-Oxoglutarate [cytoplasm] + H+ [cytoplasm]

12. L-alanyl-L-aspartate diffusion extracellular to periplasm (ALAASPtex)
   L-alanyl-L-aspartate [extracellular] ⇌ L-alanyl-L-aspartate [periplasm]

13. L-alanyl-L-aspartate transport via ABC system, periplasmatic (ALAASPabcpp)
   L-alanyl-L-aspartate [periplasm] + ATP [cytoplasm] + H2O [cytoplasm] → ADP [cytoplasm] + L-alanyl-L-aspartate [cytoplasm] + H+ [cytoplasm] + phosphate [cytoplasm]

14. L-alanyl-L-glutamine diffusion extracellular to periplasm (ALAGLNtex)
   L-alanyl-L-glutamine [extracellular] ⇌ L-alanyl-L-glutamine [periplasm]

15. L-alanyl-L-glutamine transport via ABC system, periplasmatic (ALAGLNabcpp)
   L-alanyl-L-glutamine [periplasm] + ATP [cytoplasm] + H2O [cytoplasm] → ADP [cytoplasm] + L-alanyl-L-glutamine [cytoplasm] + H+ [cytoplasm] + phosphate [cytoplasm]

16. L-alanyl-L-glutamate diffusion extracellular to periplasm (ALAGLUtex)
   L-alanyl-L-glutamate [extracellular] ⇌ L-alanyl-L-glutamate [periplasm]

17. L-alanyl-L-glutamate transport via ABC system, periplasmatic (ALAGLUabcpp)
   L-alanyl-L-glutamate [periplasm] + ATP [cytoplasm] + H2O [cytoplasm] → ADP [cytoplasm] + L-alanyl-L-glutamate [cytoplasm] + H+ [cytoplasm] + phosphate [cytoplasm]

18. L-alanylglycine diffusion extracellular to periplasm (ALAGLYtex)
   L-alanylglycine [extracellular] ⇌ L-alanylglycine [periplasm]

19. L-alanylglycine transport via ABC system, periplasmatic (ALAGLYabcpp)
   L-alanylglycine [periplasm] + ATP [cytoplasm] + H2O [cytoplasm] → ADP [cytoplasm] + L-alanylglycine [cytoplasm] + H+ [cytoplasm] + phosphate [cytoplasm]

20. L-alanyl-L-histidine diffusion extracellular to periplasm (ALAHIStex)
   L-alanyl-L-histidine [extracellular] ⇌ L-alanyl-L-histidine [periplasm]

21. L-alanyl-L-histidine transport via ABC system, periplasmatic (ALAHISabcpp)
   L-alanyl-L-histidine [periplasm] + ATP [cytoplasm] + H2O [cytoplasm] → ADP [cytoplasm] + L-alanyl-L-histidine [cytoplasm] + H+ [cytoplasm] + phosphate [cytoplasm]

22. L-alanyl-L-leucine diffusion extracellular to periplasm (ALALEUtex)
   L-alanyl-L-leucine [extracellular] ⇌ L-alanyl-L-leucine [periplasm]

23. L-alanyl-L-leucine transport via ABC system, periplasmatic (ALALEUabcpp)
   L-alanyl-L-leucine [periplasm] + ATP [cytoplasm] + H2O [cytoplasm] → ADP [cytoplasm] + L-alanyl-L-leucine [cytoplasm] + H+ [cytoplasm] + phosphate [cytoplasm]

24. L-alanyl-L-threonine diffusion extracellular to periplasm (ALATHRtex)
   L-alanyl-L-threonine [extracellular] ⇌ L-alanyl-L-threonine [periplasm]

25. L-alanyl-L-threonine transport via ABC system, periplasmatic (ALATHRabcpp)
   L-alanyl-L-threonine [periplasm] + ATP [cytoplasm] + H2O [cytoplasm] → ADP [cytoplasm] + L-alanyl-L-threonine [cytoplasm] + H+ [cytoplasm] + phosphate [cytoplasm]

26. L-alanine diffusion extracellular to periplasm (ALA_Ltex)
   L-alanine [extracellular] ⇌ L-alanine [periplasm]

27. L-Alanine Reversible Transport via Proton Symport, periplasmatic (ALAt2rpp)
   L-alanine [periplasm] + H+ [periplasm] ⇌ L-alanine [cytoplasm] + H+ [cytoplasm]

28. 7-Amino Nitrozepam diffusion extracellular to periplasm (ANZPtex)
   7-Amino Nitrozepam [extracellular] ⇌ 7-Amino Nitrozepam [periplasm]

29. 7-Amino Nitrozepam transport, reversible, hypothetical reaction, periplasmatic (tANZPpp)
   7-Amino Nitrozepam [periplasm] ⇌ 7-Amino Nitrozepam [cytoplasm]

30. L-arginine diffusion extracellular to periplasm (ARG_Ltex)
   L-arginine [extracellular] ⇌ L-arginine [periplasm]

31. L arginine transport in via proton symport, periplasmatic (ARGt2pp)
   L-arginine [periplasm] + H+ [periplasm] → L-arginine [cytoplasm] + H+ [cytoplasm]

32. L-asparagine diffusion extracellular to periplasm (ASN_Ltex)
   L-asparagine [extracellular] ⇌ L-asparagine [periplasm]

33. L-asparagine reversible transport via proton symport, periplasmatic (ASNt2rpp)
   L-asparagine [periplasm] + H+ [periplasm] ⇌ L-asparagine [cytoplasm] + H+ [cytoplasm]

34. L-aspartate diffusion extracellular to periplasm (ASP_Ltex)
   L-aspartate [extracellular] ⇌ L-aspartate [periplasm]

35. L-aspartate reversible transport via proton symport, periplasmatic (ASPt2rpp)
   L-aspartate [periplasm] + H+ [periplasm] ⇌ L-aspartate [cytoplasm] + H+ [cytoplasm]

36. Biotin diffusion extracellular to periplasm (BTNtex)
   Biotin [extracellular] ⇌ Biotin [periplasm]

37. butyrate diffusion extracellular to periplasm (BUTtex)
   Butyrate [extracellular] ⇌ Butyrate [periplasm]

38. Butyrate Transport via Proton Symport, Reversible, periplasmatic (BUTt2rpp)
   Butyrate [periplasm] + H+ [periplasm] ⇌ Butyrate [cytoplasm] + H+ [cytoplasm]

39. Benzamide transport via proton symport, periplasm (BZAMt2rpp)
   Benzamide [periplasm] + H+ [periplasm] ⇌ Benzamide [cytoplasm] + H+ [cytoplasm]

40. beta-glucuronidase reaction product export Benzoate, periplasmatic (BZtepp)
   benzoate [cytoplasm] → benzoate [periplasm]

41. benzoate diffusion extracellular to periplasm (BZtex)
   benzoate [extracellular] ⇌ benzoate [periplasm]

42. chenodeoxycholate diffusion extracellular to periplasm (C02528tex)
   chenodeoxycholate [extracellular] ⇌ chenodeoxycholate [periplasm]

43. calcium(2+) diffusion extracellular to periplasm (CA2tex), EC 3.6.3.8
   calcium(2+) [extracellular] ⇌ calcium(2+) [periplasm]

44. Calcium transport via proton antiport, irreversible, periplasmatic (CAt4ipp)
   calcium(2+) [periplasm] + H+ [cytoplasm] → calcium(2+) [cytoplasm] + H+ [periplasm]

45. cadmium transport out via ABC system, periplasmatic (CD2abc1pp)
   ATP [cytoplasm] + Cadmium [cytoplasm] + H2O [cytoplasm] → ADP [cytoplasm] + Cadmium [periplasm] + H+ [cytoplasm] + phosphate [cytoplasm]

46. Cadmium diffusion extracellular to periplasm (CD2tex)
   Cadmium [extracellular] ⇌ Cadmium [periplasm]

47. L-cysteinylglycine diffusion extracellular to periplasm (CGLYtex)
   L-cysteinylglycine [extracellular] ⇌ L-cysteinylglycine [periplasm]

48. L-cysteinylglycine transport via ABC system, periplasmatic (CGLYabcpp)
   ATP [cytoplasm] + L-cysteinylglycine [periplasm] + H2O [cytoplasm] → ADP [cytoplasm] + L-cysteinylglycine [cytoplasm] + H+ [cytoplasm] + phosphate [cytoplasm]

49. Chloramphenicol diffusion extracellular to periplasm (CHLPHNCLtex)
   Chloramphenicol [extracellular] ⇌ Chloramphenicol [periplasm]

50. Chloramphenicol transport, reversible, hypothetical reaction, periplasmatic (tCAPpp)
   Chloramphenicol [periplasm] ⇌ Chloramphenicol [cytoplasm]

51. Cholate diffusion extracellular to periplasm (CHOLATEtex)
   Cholate [extracellular] ⇌ Cholate [periplasm]

52. Chloride diffusion extracellular to periplasm (CLtex)
   Chloride [extracellular] ⇌ Chloride [periplasm]

53. Major Facilitator(MFS) TCDB:2.A.1.14.6, periplasmatic (r2137pp)
   Chloride [periplasm] ⇌ Chloride [cytoplasm]

54. carbon dioxide diffusion extracellular to periplasm (CO2tex)
   CO2 [extracellular] ⇌ CO2 [periplasm]

55. CO2 Transporter via Diffusion, periplasmatic (CO2tpp)
   CO2 [periplasm] ⇌ CO2 [cytoplasm]

56. Co2+ diffusion extracellular to periplasm (COBALT2tex)
   Co2+ [extracellular] ⇌ Co2+ [periplasm]

57. cobalt transport in/out via permease (no H+), periplasmatic (COBALTt5pp)
   Co2+ [cytoplasm] ⇌ Co2+ [periplasm]

58. Cu2+ diffusion extracellular to periplasm (CU2tex)
   Cu2+ [extracellular] ⇌ Cu2+ [periplasm]

59. Copper transport via ABC system, periplasmatic (Cuabcpp)
   ATP [cytoplasm] + Cu2+ [periplasm] + H2O [cytoplasm] → ADP [cytoplasm] + Cu2+ [cytoplasm] + H+ [cytoplasm] + phosphate [cytoplasm]

60. Copper export via ATPase, periplasmatic (Cut1pp)
   ATP [cytoplasm] + Cu2+ [cytoplasm] + H2O [cytoplasm] → ADP [cytoplasm] + Cu2+ [periplasm] + H+ [cytoplasm] + phosphate [cytoplasm]

61. L-cysteine diffusion extracellular to periplasm (CYS_Ltex)
   L-cysteine [extracellular] ⇌ L-cysteine [periplasm]

62. L-cysteine reversible transport via proton symport, periplasmatic (CYSt2rpp)
   L-cysteine [periplasm] + H+ [periplasm] ⇌ L-cysteine [cytoplasm] + H+ [cytoplasm]

63. Clonazepam diffusion extracellular to periplasm (CZPtex)
   Clonazepam [extracellular] ⇌ Clonazepam [periplasm]

64. Clonazepam transport, reversible, hypothetical reaction, periplasmatic (tCZPpp)
   Clonazepam [periplasm] ⇌ Clonazepam [cytoplasm]

65. deoxycholic acid diffusion extracellular to periplasm (DCHACtex)
   deoxycholic acid [extracellular] ⇌ deoxycholic acid [periplasm]

66. glycochenodeoxycholate diffusion extracellular to periplasm (DGCHOLtex)
   glycochenodeoxycholate [extracellular] ⇌ glycochenodeoxycholate [periplasm]

67. Fe2+ diffusion extracellular to periplasm (FE2tex)
   Fe2+ [extracellular] ⇌ Fe2+ [periplasm]

68. iron (II) transport via ABC system, periplasmatic (FE2abcpp)
   ATP [cytoplasm] + Fe2+ [periplasm] + H2O [cytoplasm] → ADP [cytoplasm] + Fe2+ [cytoplasm] + H+ [cytoplasm] + phosphate [cytoplasm]

69. Fe3+ diffusion extracellular to periplasm (FE3tex)
   Fe3+ [extracellular] ⇌ Fe3+ [periplasm]

70. iron (III) transport via ABC system, periplasmatic (FE3abcpp), EC 3.6.3.30
   ATP [cytoplasm] + Fe3+ [periplasm] + H2O [cytoplasm] → ADP [cytoplasm] + Fe3+ [cytoplasm] + H+ [cytoplasm] + phosphate [cytoplasm]

71. Folate diffusion extracellular to periplasm (FOLtex)
   Folate [extracellular] ⇌ Folate [periplasm]

72. FOLt, periplasmatic (FOLtpp)
   Folate [periplasm] + H+ [periplasm] ⇌ Folate [cytoplasm] + H+ [cytoplasm]

73. Fumarate diffusion extracellular to periplasm (FUMtex)
   Fumarate [extracellular] ⇌ Fumarate [periplasm]

74. fumarate reversible transport via symport, periplasmatic (FUMt2rpp)
   Fumarate [periplasm] + H+ [periplasm] ⇌ Fumarate [cytoplasm] + H+ [cytoplasm]

75. D-Galactose diffusion extracellular to periplasm (GALtex)
   D-Galactose [extracellular] ⇌ D-Galactose [periplasm]

76. D-Galactose Transport via Proton Symport, periplasmatic (GALt2_2pp)
   D-Galactose [periplasm] + 2 H+ [periplasm] ⇌ D-Galactose [cytoplasm] + 2 H+ [cytoplasm]

77. Glycocholate diffusion extracellular to periplasm (GCHOLAtex)
   glycocholate [extracellular] ⇌ glycocholate [periplasm]

78. D-gluconate diffusion extracellular to periplasm (GLCNtex)
   D-gluconate [extracellular] ⇌ D-gluconate [periplasm]

79. D-gluconate transport via proton symport, reversible, periplasmatic (GLCNt2rpp)
   D-gluconate [periplasm] + H+ [periplasm] ⇌ D-gluconate [cytoplasm] + H+ [cytoplasm]

80. D-glucose diffusion extracellular to periplasm (GLC_Dtex)
   D-glucose [extracellular] ⇌ D-glucose [periplasm]

81. D-glucose transport in via proton symport, periplasmatic (GLCt2pp)
   D-glucose [periplasm] + H+ [periplasm] → D-glucose [cytoplasm] + H+ [cytoplasm]

82. L-glutamine diffusion extracellular to periplasm (GLN_Ltex)
   L-glutamine [extracellular] ⇌ L-glutamine [periplasm]

83. L-glutamate diffusion extracellular to periplasm (GLU_Ltex)
   L-glutamate [extracellular] ⇌ L-glutamate [periplasm]

84. Na+/glutamate symport (reversible), periplasmatic (GLUt4rpp)
   L-glutamate [periplasm] + Sodium [periplasm] ⇌ L-glutamate [cytoplasm] + Sodium [cytoplasm]

85. Glycyl-L-asparagine diffusion extracellular to periplasm (GLYASNtex)
   Glycyl-L-asparagine [extracellular] ⇌ Glycyl-L-asparagine [periplasm]

86. Glycyl-L-asparagine transport via ABC system, periplasmatic (GLYASNabcpp)
   ATP [cytoplasm] + Glycyl-L-asparagine [periplasm] + H2O [cytoplasm] → ADP [cytoplasm] + Glycyl-L-asparagine [cytoplasm] + H+ [cytoplasm] + phosphate [cytoplasm]

87. Glycyl-L-aspartate diffusion extracellular to periplasm (GLYASPtex)
   Glycyl-L-aspartate [extracellular] ⇌ Glycyl-L-aspartate [periplasm]

88. Glycyl-L-aspartate transport via ABC system, periplasmatic (GLYASPabcpp)
   ATP [cytoplasm] + Glycyl-L-aspartate [periplasm] + H2O [cytoplasm] → ADP [cytoplasm] + Glycyl-L-aspartate [cytoplasm] + H+ [cytoplasm] + phosphate [cytoplasm]

89. glycine betaine diffusion extracellular to periplasm (GLYBtex)
   glycine betaine [extracellular] ⇌ glycine betaine [periplasm]

90. Glycine betaine transport via ABC system, periplasmatic (GLYBabcpp)
   ATP [cytoplasm] + glycine betaine [periplasm] + H2O [cytoplasm] → ADP [cytoplasm] + glycine betaine [cytoplasm] + H+ [cytoplasm] + phosphate [cytoplasm]

91. Gly-Cys diffusion extracellular to periplasm (GLYCYStex)
   Gly-Cys [extracellular] ⇌ Gly-Cys [periplasm]

92. Gly-Cys ABC transporter, periplasmatic (GLYCYSabcpp)
   ATP [cytoplasm] + Gly-Cys [periplasm] + H2O [cytoplasm] → ADP [cytoplasm] + Gly-Cys [cytoplasm] + H+ [cytoplasm] + phosphate [cytoplasm]

93. Glycerol diffusion extracellular to periplasm (GLYCtex)
   Glycerol [extracellular] ⇌ Glycerol [periplasm]

94. Glycerol Transport via Channel, periplasmatic (GLYCtpp)
   Glycerol [cytoplasm] ⇌ Glycerol [periplasm]

95. Glycyl-L-glutamine diffusion extracellular to periplasm (GLYGLNtex)
   Glycyl-L-glutamine [extracellular] ⇌ Glycyl-L-glutamine [periplasm]

96. Glycyl-L-glutamine transport via ABC system, periplasmatic (GLYGLNabcpp)
   ATP [cytoplasm] + Glycyl-L-glutamine [periplasm] + H2O [cytoplasm] → ADP [cytoplasm] + Glycyl-L-glutamine [cytoplasm] + H+ [cytoplasm] + phosphate [cytoplasm]

97. Glycyl-L-glutamate diffusion extracellular to periplasm (GLYGLUtex)
   Glycyl-L-glutamate [extracellular] ⇌ Glycyl-L-glutamate [periplasm]

98. Glycyl-L-glutamate transport via ABC system, periplasmatic (GLYGLUabcpp)
   ATP [cytoplasm] + Glycyl-L-glutamate [periplasm] + H2O [cytoplasm] → ADP [cytoplasm] + Glycyl-L-glutamate [cytoplasm] + H+ [cytoplasm] + phosphate [cytoplasm]

99. Glycylleucine diffusion extracellular to periplasm (GLYLEUtex)
   Glycylleucine [extracellular] ⇌ Glycylleucine [periplasm]

100. Transport of Glycylleucine by the Apical Pept1 Amino Acid Transporters, periplasmatic (GLYLEUPEPT1tcpp)
   Glycylleucine [periplasm] + H+ [periplasm] → Glycylleucine [cytoplasm] + H+ [cytoplasm]

101. Glycyl-L-methionine diffusion extracellular to periplasm (GLYMETtex)
   Glycyl-L-methionine [extracellular] ⇌ Glycyl-L-methionine [periplasm]

102. Glycyl-L-methionine transport via ABC system, periplasmatic (GLYMETabcpp)
   ATP [cytoplasm] + Glycyl-L-methionine [periplasm] + H2O [cytoplasm] → ADP [cytoplasm] + Glycyl-L-methionine [cytoplasm] + H+ [cytoplasm] + phosphate [cytoplasm]

103. Glycylphenylalanine diffusion extracellular to periplasm (GLYPHEtex)
   Glycylphenylalanine [extracellular] ⇌ Glycylphenylalanine [periplasm]

104. Glycyl-L-phenylalanine transport via ABC system, periplasmatic (GLYPHEabcpp)
   ATP [cytoplasm] + Glycylphenylalanine [periplasm] + H2O [cytoplasm] → ADP [cytoplasm] + Glycylphenylalanine [cytoplasm] + H+ [cytoplasm] + phosphate [cytoplasm]

105. Glycylproline diffusion extracellular to periplasm (GLYPROtex)
   Glycylproline [extracellular] ⇌ Glycylproline [periplasm]

106. Glycyl-L-proline transport via ABC system, periplasmatic (GLYPROabcpp)
   ATP [cytoplasm] + Glycylproline [periplasm] + H2O [cytoplasm] → ADP [cytoplasm] + Glycylproline [cytoplasm] + H+ [cytoplasm] + phosphate [cytoplasm]

107. Glycyl-L-tyrosine diffusion extracellular to periplasm (GLYTYRtex)
   Glycyl-L-tyrosine [extracellular] ⇌ Glycyl-L-tyrosine [periplasm]

108. Glycyl-L-tyrosine transport via ABC system, periplasmatic (GLYTYRabcpp)
   ATP [cytoplasm] + Glycyl-L-tyrosine [periplasm] + H2O [cytoplasm] → ADP [cytoplasm] + Glycyl-L-tyrosine [cytoplasm] + H+ [cytoplasm] + phosphate [cytoplasm]

109. Glycine diffusion extracellular to periplasm (GLYtex)
   Glycine [extracellular] ⇌ Glycine [periplasm]

110. Water diffusion extracellular to periplasm (H2Otex)
   H2O [extracellular] ⇌ H2O [periplasm]

111. H2O Transport via Diffusion, periplasmatic (H2Otpp)
   H2O [periplasm] ⇌ H2O [cytoplasm]

112. Hydrogen sulfide diffusion extracellular to periplasm (H2Stex)
   Hydrogen sulfide [extracellular] ⇌ Hydrogen sulfide [periplasm]

113. h2s transport (diffusion), periplasmatic (H2Stpp)
   Hydrogen sulfide [periplasm] ⇌ Hydrogen sulfide [cytoplasm]

114. Mercury (Hg+2) ABC transporter, periplasmatic (HG2abcpp)
   ATP [cytoplasm] + H2O [cytoplasm] + Hg2+ [cytoplasm] → ADP [cytoplasm] + H+ [cytoplasm] + Hg2+ [periplasm] + phosphate [cytoplasm]

115. Hg2+ diffusion extracellular to periplasm (HG2tex)
   Hg2+ [extracellular] ⇌ Hg2+ [periplasm]

116. L-histidine diffusion extracellular to periplasm (HIS_Ltex)
   L-histidine [extracellular] ⇌ L-histidine [periplasm]

117. L-histidine reversible transport via proton symport, periplasmatic (HISt2rpp)
   H+ [periplasm] + L-histidine [periplasm] ⇌ H+ [cytoplasm] + L-histidine [cytoplasm]

118. Hypoxanthine diffusion extracellular to periplasm (HXANtex)
   Hypoxanthine [extracellular] ⇌ Hypoxanthine [periplasm]

119. Hypoxanthine Transport, periplasmatic (HYXNtpp)
   Hypoxanthine [periplasm] ⇌ Hypoxanthine [cytoplasm]

120. proton diffusion extracellular to periplasm (Htex)
   H+ [extracellular] ⇌ H+ [periplasm]

121. L-isoleucine diffusion extracellular to periplasm (ILE_Ltex)
   L-isoleucine [extracellular] ⇌ L-isoleucine [periplasm]

122. L-isoleucine reversible transport via proton symport, periplasmatic (ILEt2rpp)
   H+ [periplasm] + L-isoleucine [periplasm] ⇌ H+ [cytoplasm] + L-isoleucine [cytoplasm]

123. potassium diffusion extracellular to periplasm (Ktex)
   potassium [extracellular] ⇌ potassium [periplasm]

124. potassium transport via uniport reversible (facilitated diffusion), periplasmatic (Kt1rpp)
   potassium [periplasm] ⇌ potassium [cytoplasm]

125. ZN2t4, periplasmatic (ZN2t4pp)
   H+ [periplasm] + potassium [periplasm] + Zinc [cytoplasm] ⇌ H+ [cytoplasm] + potassium [cytoplasm] + Zinc [periplasm]

126. Zinc diffusion extracellular to periplasm (ZN2tex)
   Zinc [extracellular] ⇌ Zinc [periplasm]

127. L-lactate diffusion extracellular to periplasm (LAC_Ltex)
   L-lactate [extracellular] ⇌ L-lactate [periplasm]

128. L-Lactate Reversible Transport via Proton Symport, periplasmatic (L_LACt2rpp)
   H+ [periplasm] + L-lactate [periplasm] ⇌ H+ [cytoplasm] + L-lactate [cytoplasm]

129. L-leucine diffusion extracellular to periplasm (LEU_Ltex)
   L-leucine [extracellular] ⇌ L-leucine [periplasm]

130. L-leucine reversible transport via proton symport, periplasmatic (LEUt2rpp)
   H+ [periplasm] + L-leucine [periplasm] ⇌ H+ [cytoplasm] + L-leucine [cytoplasm]

131. L-lysine diffusion extracellular to periplasm (LYS_Ltex)
   L-lysine [extracellular] ⇌ L-lysine [periplasm]

132. L-lysine transport out via proton antiport reversible, periplasmatic (LYSt3rpp)
   H+ [periplasm] + L-lysine [cytoplasm] ⇌ H+ [cytoplasm] + L-lysine [periplasm]

133. Glycodeoxycholic Acid diffusion extracellular to periplasm (M01989tex)
   Glycodeoxycholic Acid [extracellular] ⇌ Glycodeoxycholic Acid [periplasm]

134. (S)-malate(2-) diffusion extracellular to periplasm (MAL_Ltex)
   L-malate [extracellular] ⇌ L-malate [periplasm]

135. na1[c]/malate symporter, periplasmatic (MALNAtpp)
   L-malate [periplasm] + Sodium [periplasm] ⇌ L-malate [cytoplasm] + Sodium [cytoplasm]

136. L-malate reversible transport via proton symport, periplasmatic (MALt2rpp)
   H+ [periplasm] + L-malate [periplasm] ⇌ H+ [cytoplasm] + L-malate [cytoplasm]

137. L-methionyl-L-alanine diffusion extracellular to periplasm (METALAtex)
   L-methionyl-L-alanine [extracellular] ⇌ L-methionyl-L-alanine [periplasm]

138. L-methionyl-L-alanine transport via ABC system, periplasmatic (METALAabcpp)
   ATP [cytoplasm] + H2O [cytoplasm] + L-methionyl-L-alanine [periplasm] → ADP [cytoplasm] + H+ [cytoplasm] + L-methionyl-L-alanine [cytoplasm] + phosphate [cytoplasm]

139. L-methionine-R-sulfoxide diffusion extracellular to periplasm (METSOX_R_Ltex)
   L-methionine-R-sulfoxide [extracellular] ⇌ L-methionine-R-sulfoxide [periplasm]

140. L-methionine R-oxide transport via ABC system, periplasmatic (METSOX2abcpp)
   ATP [cytoplasm] + H2O [cytoplasm] + L-methionine-R-sulfoxide [periplasm] → ADP [cytoplasm] + H+ [cytoplasm] + L-methionine-R-sulfoxide [cytoplasm] + phosphate [cytoplasm]

141. L-Methionine Sulfoxide diffusion extracellular to periplasm (METSOX_S_Ltex)
   L-Methionine Sulfoxide [extracellular] ⇌ L-Methionine Sulfoxide [periplasm]

142. L-methionine S-oxide transport via ABC system, periplasmatic (METSOX1abcpp)
   ATP [cytoplasm] + H2O [cytoplasm] + L-Methionine Sulfoxide [periplasm] → ADP [cytoplasm] + H+ [cytoplasm] + L-Methionine Sulfoxide [cytoplasm] + phosphate [cytoplasm]

143. D-Methionine diffusion extracellular to periplasm (MET_Dtex)
   D-Methionine [extracellular] ⇌ D-Methionine [periplasm]

144. D-methionine transport via ABC system, periplasmatic (METDabcpp)
   ATP [cytoplasm] + H2O [cytoplasm] + D-Methionine [periplasm] → ADP [cytoplasm] + H+ [cytoplasm] + D-Methionine [cytoplasm] + phosphate [cytoplasm]

145. L-methionine diffusion extracellular to periplasm (MET_Ltex)
   L-methionine [extracellular] ⇌ L-methionine [periplasm]

146. L-methionine transport via ABC system, periplasmatic (METabcpp)
   ATP [cytoplasm] + H2O [cytoplasm] + L-methionine [periplasm] → ADP [cytoplasm] + H+ [cytoplasm] + L-methionine [cytoplasm] + phosphate [cytoplasm]

147. magnesium diffusion extracellular to periplasm (MG2tex)
   magnesium [extracellular] ⇌ magnesium [periplasm]

148. magnesium transport via ABC system, periplasmatic (MG2abcpp)
   ATP [cytoplasm] + H2O [cytoplasm] + magnesium [periplasm] → ADP [cytoplasm] + H+ [cytoplasm] + magnesium [cytoplasm] + phosphate [cytoplasm]

149. magnesium transport in/out via permease (no H+), periplasmatic (MGt5pp)
   magnesium [cytoplasm] ⇌ magnesium [periplasm]

150. Menaquinone Secretion/ Uptake (Menaquinone 8), periplasmatic (MK8tpp)
   Menaquinone 8 [cytoplasm] ⇌ Menaquinone 8 [periplasm]

151. Menaquinone 8 diffusion extracellular to periplasm (MQN8tex)
   Menaquinone 8 [extracellular] ⇌ Menaquinone 8 [periplasm]

152. Mn2+ diffusion extracellular to periplasm (MN2tex)
   Mn2+ [extracellular] ⇌ Mn2+ [periplasm]

153. manganese transport in via proton symport, periplasmatic (MNt2pp)
   H+ [periplasm] + Mn2+ [periplasm] → H+ [cytoplasm] + Mn2+ [cytoplasm]

154. Sodium diffusion extracellular to periplasm (NA1tex)
   Sodium [extracellular] ⇌ Sodium [periplasm]

155. nark, periplasmatic (NARKpp)
   Nitrite [cytoplasm] → Nitrite [periplasm]

156. Nitrite diffusion extracellular to periplasm (NO2tex)
   Nitrite [extracellular] ⇌ Nitrite [periplasm]

157. sodium transport out via proton antiport, periplasmatic (NAt3pp)
   H+ [periplasm] + Sodium [cytoplasm] → H+ [cytoplasm] + Sodium [periplasm]

158. Nicotinamide transport by proton symport reversible, periplasmatic (NCAMt2rpp)
   H+ [cytoplasm] + Nicotinamide [cytoplasm] ⇌ H+ [periplasm] + Nicotinamide [periplasm]

159. Nicotinamide diffusion extracellular to periplasm (NCAMtex)
   Nicotinamide [extracellular] ⇌ Nicotinamide [periplasm]

160. Nitrosochloramphenicol diffusion extracellular to periplasm (NCHLPHNCLtex)
   Nitrosochloramphenicol [extracellular] ⇌ Nitrosochloramphenicol [periplasm]

161. Nitrosochloramphenicol transport, reversible, hypothetical reaction, periplasmatic (tNCAPpp)
   Nitrosochloramphenicol [periplasm] ⇌ Nitrosochloramphenicol [cytoplasm]

162. Transport of Ammonium ion, periplasmatic (NH4tbpp)
   Ammonium [periplasm] ⇌ Ammonium [cytoplasm]

163. Ammonium diffusion extracellular to periplasm (NH4tex)
   Ammonium [extracellular] ⇌ Ammonium [periplasm]

164. nickel diffusion extracellular to periplasm (NI2tex)
   nickel [extracellular] ⇌ nickel [periplasm]

165. nickel transport via ABC system, periplasmatic (NIabcpp)
   ATP [cytoplasm] + H2O [cytoplasm] + nickel [periplasm] → ADP [cytoplasm] + H+ [cytoplasm] + nickel [cytoplasm] + phosphate [cytoplasm]

166. Nitrazepam, Benzalin, Neozepam diffusion extracellular to periplasm (NZPtex)
   Nitrazepam, Benzalin, Neozepam [extracellular] ⇌ Nitrazepam, Benzalin, Neozepam [periplasm]

167. Nitrazepam transport, reversible, hypothetical reaction, periplasmatic (tNZPpp)
   Nitrazepam, Benzalin, Neozepam [periplasm] ⇌ Nitrazepam, Benzalin, Neozepam [cytoplasm]

168. O2 transport in via diffusion, periplasmatic (O2t5ipp)
   O2 [periplasm] → O2 [cytoplasm]

169. O2 diffusion extracellular to periplasm (O2tex)
   O2 [extracellular] ⇌ O2 [periplasm]

170. Lead diffusion extracellular to periplasm (PBtex)
   Lead [extracellular] ⇌ Lead [periplasm]

171. Lead (Pb+2) ABC transporter, periplasmatic (PBtpp)
   ATP [cytoplasm] + H2O [cytoplasm] + Lead [cytoplasm] → ADP [cytoplasm] + H+ [cytoplasm] + Lead [periplasm] + phosphate [cytoplasm]

172. Protoheme diffusion extracellular to periplasm (PHEMEtex)
   Protoheme [extracellular] ⇌ Protoheme [periplasm]

173. Heme transport via ABC system, periplasmatic (HEMEtipp)
   ATP [cytoplasm] + H2O [cytoplasm] + Protoheme [periplasm] → ADP [cytoplasm] + H+ [cytoplasm] + Protoheme [cytoplasm] + phosphate [cytoplasm]

174. L-phenylalanine diffusion extracellular to periplasm (PHE_Ltex)
   L-phenylalanine [extracellular] ⇌ L-phenylalanine [periplasm]

175. L-phenylalanine reversible transport via proton symport, periplasmatic (PHEt2rpp)
   H+ [periplasm] + L-phenylalanine [periplasm] ⇌ H+ [cytoplasm] + L-phenylalanine [cytoplasm]

176. Pimelate diffusion extracellular to periplasm (PIMEtex)
   Pimelate [extracellular] ⇌ Pimelate [periplasm]

177. pimelate transport via diffusion, reversible, periplasmatic (PIMEtrpp)
   Pimelate [periplasm] ⇌ Pimelate [cytoplasm]

178. Transport of Orthophosphate, periplasmatic (PIt6bpp)
   H+ [periplasm] + phosphate [periplasm] ⇌ H+ [cytoplasm] + phosphate [cytoplasm]

179. hydrogenphosphate diffusion extracellular to periplasm (PItex)
   phosphate [extracellular] ⇌ phosphate [periplasm]

180. (R)-Pantothenate diffusion extracellular to periplasm (PNTO_Rtex)
   (R)-Pantothenate [extracellular] ⇌ (R)-Pantothenate [periplasm]

181. Pantothenate sodium symporter, periplasmatic (PNTOt4pp)
   Sodium [periplasm] + (R)-Pantothenate [periplasm] → Sodium [cytoplasm] + (R)-Pantothenate [cytoplasm]

182. Diphosphate export via proton symport, periplasmatic (PPIt2epp)
   H+ [cytoplasm] + Diphosphate [cytoplasm] → H+ [periplasm] + Diphosphate [periplasm]

183. Diphosphate diffusion extracellular to periplasm (PPItex)
   Diphosphate [extracellular] ⇌ Diphosphate [periplasm]

184. L-proline diffusion extracellular to periplasm (PRO_Ltex)
   L-proline [extracellular] ⇌ L-proline [periplasm]

185. Transport of Proline via Pat4, periplasmatic (PROPAT4tepp)
   L-proline [periplasm] ⇌ L-proline [cytoplasm]

186. L-proline transport via ABC system, periplasmatic (PROabcpp)
   ATP [cytoplasm] + H2O [cytoplasm] + L-proline [periplasm] → ADP [cytoplasm] + H+ [cytoplasm] + phosphate [cytoplasm] + L-proline [cytoplasm]

187. L proline transport in via proton symport, periplasmatic (PROt2pp)
   H+ [periplasm] + L-proline [periplasm] → H+ [cytoplasm] + L-proline [cytoplasm]

188. Na+/Proline-L Symporter, periplasmatic (PROt4pp)
   Sodium [periplasm] + L-proline [periplasm] → Sodium [cytoplasm] + L-proline [cytoplasm]

189. Putrescine diffusion extracellular to periplasm (PTRCtex)
   Putrescine [extracellular] ⇌ Putrescine [periplasm]

190. putrescine transport in via proton symport, periplasmatic (PTRCt2pp)
   H+ [periplasm] + Putrescine [periplasm] → H+ [cytoplasm] + Putrescine [cytoplasm]

191. Pyridoxine diffusion extracellular to periplasm (PYDXNtex)
   Pyridoxine [extracellular] ⇌ Pyridoxine [periplasm]

192. Pyridoxine transport via ECF transporter, periplasmatic (PYDXNabcpp)
   ATP [cytoplasm] + H2O [cytoplasm] + Pyridoxine [periplasm] → ADP [cytoplasm] + H+ [cytoplasm] + phosphate [cytoplasm] + Pyridoxine [cytoplasm]

193. pyruvate diffusion extracellular to periplasm (PYRtex)
   Pyruvate [extracellular] ⇌ Pyruvate [periplasm]

194. Transport of Pyruvate Reversible via Proton Symport, periplasmatic (PYRt2rpp)
   H+ [periplasm] + Pyruvate [periplasm] ⇌ H+ [cytoplasm] + Pyruvate [cytoplasm]

195. Riboflavin diffusion extracellular to periplasm (RIBFLVtex)
   Riboflavin [extracellular] ⇌ Riboflavin [periplasm]

196. riboflavin transport in via proton symport reversible, periplasmatic (RIBFLVt2rpp)
   H+ [periplasm] + Riboflavin [periplasm] ⇌ H+ [cytoplasm] + Riboflavin [cytoplasm]

197. L-serine diffusion extracellular to periplasm (SER_Ltex)
   L-serine [extracellular] ⇌ L-serine [periplasm]

198. Major Facilitator (Mfs) Tcdb:2.A.18.8.1, periplasmatic (r2471pp)
   H+ [periplasm] + L-serine [periplasm] → H+ [cytoplasm] + L-serine [cytoplasm]

199. Major Facilitator (Mfs) Tcdb:2.A.1.44.1, periplasmatic (r2526pp)
   L-serine [periplasm] ⇌ L-serine [cytoplasm]

200. sulfate diffusion extracellular to periplasm (SO4tex)
   sulfate [extracellular] ⇌ sulfate [periplasm]

201. sulfate transport in via proton symport, periplasmatic (SO4t2pp)
   H+ [periplasm] + sulfate [periplasm] ⇌ H+ [cytoplasm] + sulfate [cytoplasm]

202. Spermidine diffusion extracellular to periplasm (SPMDtex)
   Spermidine [extracellular] ⇌ Spermidine [periplasm]

203. spermidine transport via ABC system, periplasmatic (SPMDabcpp), EC 3.6.3.31
   ATP [cytoplasm] + H2O [cytoplasm] + Spermidine [periplasm] → ADP [cytoplasm] + H+ [cytoplasm] + phosphate [cytoplasm] + Spermidine [cytoplasm]

204. Succinate diffusion extracellular to periplasm (SUCCtex)
   Succinate [extracellular] ⇌ Succinate [periplasm]

205. succinate transport via proton symport, periplasmatic (SUCCt2rpp)
   H+ [periplasm] + Succinate [periplasm] ⇌ H+ [cytoplasm] + Succinate [cytoplasm]

206. Taurine diffusion extracellular to periplasm (TAURtex)
   Taurine [extracellular] ⇌ Taurine [periplasm]

207. Taurocholate diffusion extracellular to periplasm (TCHOLAtex)
   taurocholate [extracellular] ⇌ taurocholate [periplasm]

208. taurochenodeoxycholate diffusion extracellular to periplasm (TDCHOLAtex)
   taurochenodeoxycholate [extracellular] ⇌ taurochenodeoxycholate [periplasm]

209. Taurodeoxycholic acid diffusion extracellular to periplasm (TDECHOLAtex)
   Taurodeoxycholic acid [extracellular] ⇌ Taurodeoxycholic acid [periplasm]

210. Thiamin diffusion extracellular to periplasm (THMtex)
   Thiamin [extracellular] ⇌ Thiamin [periplasm]

211. Thiamine Transport in via Proton Antiport, periplasmatic (THMt3pp)
   H+ [cytoplasm] + Thiamin [periplasm] ⇌ H+ [periplasm] + Thiamin [cytoplasm]

212. Thymidine diffusion extracellular to periplasm (THYMDtex)
   Thymidine [extracellular] ⇌ Thymidine [periplasm]

213. Thymidine Transport in via Proton Symport Reversible, periplasmatic (THMDt2rpp)
   H+ [periplasm] + Thymidine [periplasm] ⇌ H+ [cytoplasm] + Thymidine [cytoplasm]

214. Urea diffusion extracellular to periplasm (UREAtex)
   Urea [extracellular] ⇌ Urea [periplasm]

215. Urea Transport via Facilitate Diffusion, periplasmatic (UREAtpp)
   Urea [periplasm] ⇌ Urea [cytoplasm]

216. L-valine diffusion extracellular to periplasm (VAL_Ltex)
   L-valine [extracellular] ⇌ L-valine [periplasm]

217. L-valine reversible transport via proton symport, periplasmatic (VALt2rpp)
   H+ [periplasm] + L-valine [periplasm] ⇌ H+ [cytoplasm] + L-valine [cytoplasm]